Model Exported from COBRA Toolbox (Porthmeus/MeMoMe): (80) acylglycerol biosyntheis: O
Organism: an organism or community that the file does not name
25 reactions.

1. anteisoheptadecanoyl-glycerol-3-phosphate O-acyltransferase, EC 2.3.1.15
   fa12coa + Glycerol-3-phosphate => 1-anteisoheptadecanoyl-sn-glycerol 3-phosphate + CoA  (cytosol)

2. anteisoheptadecanoyl-1-acylglycerol-3-phosphate O-acyltransferase, EC 2.3.1.51
   1-anteisoheptadecanoyl-sn-glycerol 3-phosphate + fa12coa => 1,2-dianteisoheptadecanoyl-sn-glycerol 3-phosphate + CoA  (cytosol)

3. myristoyl-glycerol-3-phosphate O-acyltransferase, EC 2.3.1.15
   Glycerol-3-phosphate + Myristoyl-CoA => CoA + 1-tetradecanoyl-sn-glycerol 3-phosphate  (cytosol)

4. myristoyl-1-acylglycerol-3-phosphate O-acyltransferase, EC 2.3.1.51
   1-tetradecanoyl-sn-glycerol 3-phosphate + Myristoyl-CoA => CoA + 1,2-ditetradecanoyl-sn-glycerol 3-phosphate  (cytosol)

5. 1-tetradecanoyl-sn-glycerol 3-phosphate O-acyltransferase (n-C14:0), EC 2.3.1.51
   1-tetradecanoyl-sn-glycerol 3-phosphate + Myristoyl-ACP => ACP + 1,2-ditetradecanoyl-sn-glycerol 3-phosphate  (cytosol)

6. 1-octadec-7-enoyl-sn-glycerol 3-phosphate O-acyltransferase (n-C18:1), EC 2.3.1.51
   1-octadec-11-enoyl-sn-glycerol 3-phosphate + Octadecenoyl-ACP => ACP + 1,2-dioctadec-11-enoyl-sn-glycerol 3-phosphate  (cytosol)

7. 1-tetradecanoyl-sn-glycerol 3-phosphate O-acyltransferase (n-C12:0), EC 2.3.1.51
   Dodecanoyl-ACP + 1-dodecanoyl-sn-glycerol 3-phosphate => ACP + 1,2-didodecanoyl-sn-glycerol 3-phosphate  (cytosol)

8. anteisopentadecanoyl-glycerol-3-phosphate O-acyltransferase, EC 2.3.1.15
   Glycerol-3-phosphate + fa4coa => CoA + 1-anteisopentadecanoyl-sn-glycerol 3-phosphate  (cytosol)

9. anteisopentadecanoyl-1-acylglycerol-3-phosphate O-acyltransferase, EC 2.3.1.51
   fa4coa + 1-anteisopentadecanoyl-sn-glycerol 3-phosphate => CoA + 1,2-dianteisopentadecanoyl-sn-glycerol 3-phosphate  (cytosol)

10. isoheptadecanoyl-glycerol-3-phosphate O-acyltransferase, EC 2.3.1.15
   Glycerol-3-phosphate + fa11coa => CoA + 1-isoheptadecanoyl-sn-glycerol 3-phosphate  (cytosol)

11. isoheptadecanoyl-1-acylglycerol-3-phosphate O-acyltransferase, EC 2.3.1.51
   fa11coa + 1-isoheptadecanoyl-sn-glycerol 3-phosphate => CoA + 1,2-diisoheptadecanoyl-sn-glycerol 3-phosphate  (cytosol)

12. stearoyl-glycerol-3-phosphate O-acyltransferase, EC 2.3.1.15
   Glycerol-3-phosphate + strcoa => CoA + 1-octadecanoyl-sn-glycerol 3-phosphate  (cytosol)

13. 1-octadecanoyl-sn-glycerol 3-phosphate O-acyltransferase (n-C18:0), EC 2.3.1.51
   Octadecanoyl-ACP + 1-octadecanoyl-sn-glycerol 3-phosphate => ACP + 1,2-dioctadecanoyl-sn-glycerol 3-phosphate  (cytosol)

14. stearoyl-1-acylglycerol-3-phosphate O-acyltransferase, EC 2.3.1.51
   1-octadecanoyl-sn-glycerol 3-phosphate + strcoa => CoA + 1,2-dioctadecanoyl-sn-glycerol 3-phosphate  (cytosol)

15. isopentadecanoyl-glycerol-3-phosphate O-acyltransferase, EC 2.3.1.15
   Glycerol-3-phosphate + fa3coa => CoA + 1-isopentadecanoyl-sn-glycerol 3-phosphate  (cytosol)

16. isopentadecanoyl-1-acylglycerol-3-phosphate O-acyltransferase, EC 2.3.1.51
   fa3coa + 1-isopentadecanoyl-sn-glycerol 3-phosphate => CoA + 1,2-diisopentadecanoyl-sn-glycerol 3-phosphate  (cytosol)

17. isohexadecanoyl-glycerol-3-phosphate O-acyltransferase, EC 2.3.1.15
   Glycerol-3-phosphate + fa6coa => CoA + 1-isohexadecanoyl-sn-glycerol 3-phosphate  (cytosol)

18. isohexadecanoyl-1-acylglycerol-3-phosphate O-acyltransferase, EC 2.3.1.51
   1-isohexadecanoyl-sn-glycerol 3-phosphate + fa6coa => CoA + 1,2-diisohexadecanoyl-sn-glycerol 3-phosphate  (cytosol)

19. 1-hexadec-7-enoyl-sn-glycerol 3-phosphate O-acyltransferase (n-C16:1), EC 2.3.1.51
   Hexadecenoyl-ACP + 1-hexadec-9-enoyl-sn-glycerol 3-phosphate => ACP + 1,2-dihexadec-9-enoyl-sn-glycerol 3-phosphate  (cytosol)

20. palmitoyl-glycerol-3-phosphate O-acyltransferase, EC 2.3.1.15
   Glycerol-3-phosphate + Palmitoyl-CoA => CoA + 1-hexadecanoyl-sn-glycerol 3-phosphate  (cytosol)

21. palmitoyl-1-acylglycerol-3-phosphate O-acyltransferase, EC 2.3.1.51
   Palmitoyl-CoA + 1-hexadecanoyl-sn-glycerol 3-phosphate => CoA + 1,2-dihexadecanoyl-sn-glycerol 3-phosphate  (cytosol)

22. 1-hexadecanoyl-sn-glycerol 3-phosphate O-acyltransferase (n-C16:0), EC 2.3.1.51
   1-hexadecanoyl-sn-glycerol 3-phosphate + Palmitoyl-ACP => ACP + 1,2-dihexadecanoyl-sn-glycerol 3-phosphate  (cytosol)

23. isotetradecanoyl-glycerol-3-phosphate O-acyltransferase, EC 2.3.1.15
   Glycerol-3-phosphate + fa1coa => CoA + 1-isotetradecanoyl-sn-glycerol 3-phosphate  (cytosol)

24. isotetradecanoyl-1-acylglycerol-3-phosphate O-acyltransferase, EC 2.3.1.51
   fa1coa + 1-isotetradecanoyl-sn-glycerol 3-phosphate => CoA + 1,2-diisotetradecanoyl-sn-glycerol 3-phosphate  (cytosol)

25. 1-tetradec-7-enoyl-sn-glycerol 3-phosphate O-acyltransferase (n-C14:1), EC 2.3.1.51
   Tetradecenoyl-ACP + 1-tetradec-7-enoyl-sn-glycerol 3-phosphate => ACP + 1,2-ditetradec-7-enoyl-sn-glycerol 3-phosphate  (cytosol)